One subsystem of SRR9219977.asm1 (Gibbons-Lab/2021_microbiome_course_data), a genome-scale metabolic model of an organism or community that the file does not name: 7 reactions and 13 genes.
The model file names no subsystems; reactions are grouped by the subsystem or pathway that their identifiers have in BiGG, VMH, KEGG or MetaCyc, so a group may be only a fragment of its pathway.

1. UDP N acetylglucosamine diphosphorylase, EC 2.7.7.23
   N-Acetyl-D-glucosamine 1-phosphate + H+ + UTP <-> Diphosphate + UDP-N-acetyl-D-galactosamine  (cytosol)
   Genes: k141_114_358

2. Glutamine synthetase, EC 6.3.1.2
   ATP + L-Glutamate + Ammonium -> ADP + L-Glutamine + H+ + Phosphate  (cytosol)
   Genes: k141_114_531 or k141_253_155

3. Glutaminase, EC 1.4.1.13, 1.4.7.1, 3.5.1.2, 3.5.1.38, 4.3.3.6, 6.3.4.2, 6.3.5.2, 6.3.5.4, 6.3.5.5
   L-Glutamine + H2O -> L-Glutamate + Ammonium  (cytosol)
   Genes: k141_114_250 or k141_114_322 or k141_114_79 or k141_114_80 or (k141_324_101 and k141_324_102)

4. Glutamate dehydrogenase  NAD, EC 1.4.1.2, 1.4.1.3, 1.4.1.4
   L-Glutamate + H2O + Nicotinamide adenine dinucleotide <-> 2-Oxoglutarate + H+ + Nicotinamide adenine dinucleotide - reduced + Ammonium  (cytosol)
   Genes: k141_277_31

5. Glutamate dehydrogenase (NADP), EC 1.4.1.13, 1.4.1.3, 1.4.1.4
   L-Glutamate + H2O + Nicotinamide adenine dinucleotide phosphate <-> 2-Oxoglutarate + H+ + Nicotinamide adenine dinucleotide phosphate - reduced + Ammonium  (cytosol)
   Genes: k141_277_31 or (k141_114_321 and k141_277_69)

6. Glutamate synthase  NADH2, EC 1.4.1.14
   2-Oxoglutarate + L-Glutamine + H+ + Nicotinamide adenine dinucleotide - reduced -> 2 L-Glutamate + Nicotinamide adenine dinucleotide  (cytosol)
   Genes: k141_114_321 or k141_114_322 or k141_272_13 or (k141_114_321 and k141_114_322)

7. Glutamate synthase (NADPH), EC 1.4.1.13
   2-Oxoglutarate + L-Glutamine + H+ + Nicotinamide adenine dinucleotide phosphate - reduced -> 2 L-Glutamate + Nicotinamide adenine dinucleotide phosphate  (cytosol)
   Genes: k141_114_321 or k141_114_322 or k141_272_13 or (k141_114_321 and k141_114_322) or (k141_114_321 and k141_277_69)

Subsystem: Glutamate metabolism